One subsystem of AGORA2 Helicobacter pylori GAM231Ai, a genome-scale metabolic model of Helicobacter pylori GAM231Ai, version 2.01: 3 reactions and 3 genes.
Reactions are grouped by the subsystem they have in other AGORA2 strains.

- CMP-N-acetyl-beta-neuraminate(2-) + alpha-N-acetylneuraminosyl-(2->3)-beta-D-galactosyl-(1->4)-beta-D-glucosylceramide(1-) <=> CMP + GD3 + H+ in the cytoplasm. CMP-N-acetylneuraminate:alpha-N-acetylneuraminyl-2,3-beta-D-galactoside alpha-2,8-N-acetylneuraminyltransferase, encoded by HMPREF1405_RS10090.
- alpha-N-Acetylneuraminyl-2,3-beta-D-galactosyl-R + CMP-N-acetyl-beta-neuraminate(2-) <=> alpha-N-Acetylneuraminyl-2,8-alpha-N-acetylneuraminyl-2,3-beta-D- galactosyl-R + CMP + H+ in the cytoplasm. CMP-N-acetylneuraminate:alpha-N-acetylneuraminyl-2,3-beta-D-galactoside alpha-2,8-N-acetylneuraminyltransferase, encoded by HMPREF1405_RS10090.
- D-Galactosyl-1,4-beta-D-glucosyl-R + UDP-D-galactose(2-) <=> D-Galactosyl-1,3-beta-D-galactosyl-1,4-beta-D-glucosyl-R + H+ + UDP in the cytoplasm. UDP-alpha-D-galactose:D-galactosyl-(1->4)-beta-D-glucosyl-R 3-beta-galactosyltransferase, encoded by WP_001942041.1 or HMPREF1405_RS06795.

Genes: HMPREF1405_RS10090, WP_001942041.1, HMPREF1405_RS06795

Subsystem: N-glycan degradation